1382923.3 (emmamglass/PATHGENN): Nitrogen metabolism
Organism: Helicobacter pylori oki154
4 reactions and 6 genes.
The model file names no subsystems; reactions are grouped by the subsystem or pathway that their identifiers have in BiGG, VMH, KEGG or MetaCyc, so a group may be only a fragment of its pathway.
Identifiers like hpye:HPOKI154_06230 are KEGG genes, often of other species, which seem to stand in for this genome's matching genes.

- Carbamate + ATP ⇌ ADP + Carbamoylphosphate in the cytosol. ATP:carbamate phosphotransferase (EC 2.7.2.2), encoded by hpye:HPOKI154_06230 or hpye:HPOKI154_04670 or haxi:HAALTHF_04080n.
- Ethylnitronate + FMNH2 + O2 + H+ ⇌ H2O + FMN + Acetaldehyde + Nitrite in the cytosol. ethylnitronate:oxygen 2-oxidoreductase (nitrite-forming) (EC 1.13.12.16), encoded by hpye:HPOKI154_03935.
- Nitrite + 3 NADH + 4 H+ → NH4OH + H2O + 3 NAD in the cytosol. ammonium-hydroxide:NADP+ oxidoreductase (EC 1.7.1.4), encoded by pca:Pcar_2879.
- N2 + 16 H2O + 16 ATP + 8 Reducedferredoxin ⇌ H2 + 16 ADP + 16 Phosphate + 2 NH3 + 6 H+ + 8 Oxidizedferredoxin in the cytosol. reduced ferredoxin:dinitrogen oxidoreductase (ATP-hydrolysing) (EC 1.18.6.1), encoded by mvu:Metvu_0884.

Genes: hpye:HPOKI154_06230, hpye:HPOKI154_04670, haxi:HAALTHF_04080n, pca:Pcar_2879, hpye:HPOKI154_03935, mvu:Metvu_0884